One subsystem of GCA_036503815.1 (dienerlab/2026_strain_course), a genome-scale metabolic model of an organism or community that the file does not name: 6 reactions and 2 genes.

- H2O + S-Adenosyl-homocysteine <=> Adenine + S-Ribosylhomocysteine in the cytosol. S-Adenosyl-L-homocysteine homocysteinylribohydrolase (EC 3.2.2.9), encoded by AP027764_1_3657.
- H2O + 5-Methylthioadenosine <=> Adenine + 5-Methylthio-D-ribose in the cytosol. Methylthioadenosine methylthioribohydrolase (EC 3.2.2.9), encoded by AP027764_1_3657.
- H2O + 5'-Deoxyadenosine <=> Adenine + 5'-deoxyribose in the cytosol. 5'-deoxyadenosine nuclosidase (EC 3.2.2.9), encoded by AP027764_1_3657.
- H2O + 5'-Deoxyadenosine <=> Adenine + 5-Deoxy-D-ribose in the cytosol. 5'-deoxyadenosine nuclosidase (EC 3.2.2.9), encoded by AP027764_1_3657.
- H2O + S-Ribosylhomocysteine <=> Homocysteine + D-Ribose in the cytosol. S-(5-deoxy-D-ribos-5-yl)-L-homocysteine homocysteine-lyase (EC 4.4.1.21), encoded by AP027764_1_1102.
- S-Ribosylhomocysteine <=> Homocysteine + 4-5-dihydroxy-2-3-pentanedione in the cytosol. S-ribosylhomocysteine lyase (EC 4.4.1.21), encoded by AP027764_1_1102.

Subsystem: autoinducer AI-2 biosynthesis I